NT5068 (franciscozorrilla/melanie_screen_GEMs): Transport, Outer Membrane
Organism: an organism or community that the file does not name
10 reactions and 2 genes.
The model file names no subsystems; reactions are grouped by the subsystem or pathway that their identifiers have in BiGG, VMH, KEGG or MetaCyc, so a group may be only a fragment of its pathway.

1. 1,3-propanediol transporter via diffusion (extracellular to periplasm) (13PPDtex)
   1,3-Propanediol [extracellular space] <=> 1,3-Propanediol [periplasm]

2. 1,4-alpha-D-glucan transport via diffusion (extracellular to periplasm) irreversible (14GLUCANtexi), EC 2.4.1.161
   1,4-alpha-D-glucan [extracellular space] => 1,4-alpha-D-glucan [periplasm]

3. Ketogluconate transport via diffusion  extracellular to periplasm (2DHGLCNtex)
   2-Dehydro-D-gluconate [extracellular space] <=> 2-Dehydro-D-gluconate [periplasm]

4. 3-methylbutanoic acid transport via diffusion (extracellular to periplasm) (3MBtex)
   3-Methylbutanoic acid [extracellular space] <=> 3-Methylbutanoic acid [periplasm]

5. 4-hydroxybenzaldehyde transport via diffusion (extracellular to periplasm) (4HBALDtex)
   4-Hydroxybenzaldehyde [extracellular space] <=> 4-Hydroxybenzaldehyde [periplasm]

6. Benzaldehyde transport via diffusion (Extra-organism to periplasm) (BZALtex)
   Benzaldehyde [periplasm] <=> Benzaldehyde [extracellular space]

7. 4-hydroxyphenylacetate transport via diffusion (extracellular to periplasm) (HPAtex)
   4-Hydroxyphenylacetate [extracellular space] <=> 4-Hydroxyphenylacetate [periplasm]
   Genes: NZ_CP019962_1_1326

8. Maltohexaose transport via diffusion (extracellular to periplasm) irreversible (MALTHXtexi)
   Maltohexaose [extracellular space] => Maltohexaose [periplasm]

9. Protoheme transport irreversible out via diffusion (periplasm to extracellular) (PHEMEtiex)
   Protoheme [periplasm] => Protoheme [extracellular space]

10. Salmochelin S4 Fe III transport via ton system extracellular (SALCHS4FEtonex)
   H+ [periplasm] + Salmochelin-S4-Fe-III [extracellular space] => H+ [cytosol] + Salmochelin-S4-Fe-III [periplasm]
   Genes: NZ_CP019962_1_1376

Genes: NZ_CP019962_1_1326, NZ_CP019962_1_1376